Transport, extracellular in Staphylococcus aureus M0944 (part 2 of 2)
Subsystem of AGORA2 Staphylococcus aureus M0944, a genome-scale metabolic model of Staphylococcus aureus M0944, version 2.01. It holds 184 reactions and 146 genes.

88. Glycyl-L-phenylalanine transport via ABC system
   ATP [cytosol] + Glycylphenylalanine [extracellular space] + Water [cytosol] -> ADP [cytosol] + Glycylphenylalanine [cytosol] + proton [cytosol] + hydrogenphosphate [cytosol]
   Genes: (U3S_RS07205 or U3S_RS07185) or (U3S_RS07215 or U3S_RS07175) or (U3S_RS07180 or U3S_RS07200) or U3S_RS15780 or (U3S_RS07190 or U3S_RS07195 or U3S_RS03800)

89. Glycyl-L-proline transport via ABC system
   ATP [cytosol] + Glycylproline [extracellular space] + Water [cytosol] -> ADP [cytosol] + Glycylproline [cytosol] + proton [cytosol] + hydrogenphosphate [cytosol]
   Genes: (U3S_RS07205 or U3S_RS07185) or (U3S_RS07215 or U3S_RS07175) or (U3S_RS07180 or U3S_RS07200) or U3S_RS15780 or (U3S_RS07190 or U3S_RS07195 or U3S_RS03800)

90. Glycyl-L-tyrosine transport via ABC system
   ATP [cytosol] + Glycyl-L-tyrosine [extracellular space] + Water [cytosol] -> ADP [cytosol] + Glycyl-L-tyrosine [cytosol] + proton [cytosol] + hydrogenphosphate [cytosol]
   Genes: (U3S_RS07205 or U3S_RS07185) or (U3S_RS07215 or U3S_RS07175) or (U3S_RS07200 or U3S_RS07180) or U3S_RS15780 or (U3S_RS03800 or U3S_RS07195 or U3S_RS07190)

91. Glycine Reversible Transport via Proton Symport
   Glycine [extracellular space] + proton [extracellular space] <-> Glycine [cytosol] + proton [cytosol]
   Genes: 1158703.3.1551_7.peg or 1158703.3.2331_7.peg

92. H2O Transport via Diffusion
   Water [extracellular space] <-> Water [cytosol]

93. h2s transport (diffusion)
   Hydrogen sulfide [extracellular space] <-> Hydrogen sulfide [cytosol]

94. Heme transport via ABC system, EC 3.6.3.41
   ATP [cytosol] + Water [cytosol] + Protoheme [extracellular space] -> ADP [cytosol] + proton [cytosol] + Protoheme [cytosol] + hydrogenphosphate [cytosol]
   Genes: (U3S_RS14235 or U3S_RS03175 or U3S_RS07430) and U3S_RS14230 and U3S_RS14225

95. Mercury (Hg+2) ABC transporter
   ATP [cytosol] + Water [cytosol] + Hg2+ [cytosol] -> ADP [cytosol] + proton [cytosol] + Hg2+ [extracellular space] + hydrogenphosphate [cytosol]
   Genes: U3S_RS16255

96. Transport of L-Histidine by Y+ Transporter
   L-histidine [cytosol] <-> L-histidine [extracellular space]
   Genes: 1158703.3.2210_16.peg

97. L-isoleucine reversible transport via proton symport
   proton [extracellular space] + L-isoleucine [extracellular space] <-> proton [cytosol] + L-isoleucine [cytosol]
   Genes: U3S_RS04155 or U3S_RS09410 or U3S_RS03535

98. Transport of L-Isoleucine  via Sodium Symport
   L-isoleucine [extracellular space] + Sodium [extracellular space] -> L-isoleucine [cytosol] + Sodium [cytosol]
   Genes: 1158703.3.1198_27.peg

99. Inosine Transport in via Proton Symport, Reversible
   proton [extracellular space] + Inosine [extracellular space] <-> proton [cytosol] + Inosine [cytosol]
   Genes: U3S_RS05225

100. Lactose transport via PEP:Pyr PTS, EC 2.8.3.1
   Lactose [extracellular space] + Phosphoenolpyruvate [cytosol] -> Lactose 6-phosphate [cytosol] + Pyruvate [cytosol]
   Genes: U3S_RS14305 or U3S_RS14310 or U3S_RS14305

101. L-leucine reversible transport via proton symport
   proton [extracellular space] + L-leucine [extracellular space] <-> proton [cytosol] + L-leucine [cytosol]
   Genes: U3S_RS04155 or U3S_RS09410 or U3S_RS03535

102. Transport of L-Leucine via Sodium Symport
   L-leucine [extracellular space] + Sodium [extracellular space] -> L-leucine [cytosol] + Sodium [cytosol]
   Genes: 1158703.3.1198_27.peg

103. L-lysine transport out via proton antiport (cytoplasm to extracellular)
   proton [extracellular space] + L-lysine [cytosol] -> proton [cytosol] + L-lysine [extracellular space]
   Genes: U3S_RS06705

104. L-Lactate Reversible Transport via Proton Symport
   proton [extracellular space] + L-lactate [extracellular space] <-> proton [cytosol] + L-lactate [cytosol]
   Genes: U3S_RS15210 or U3S_RS03150

105. na1[c]/malate symporter
   L-malate [extracellular space] + Sodium [extracellular space] <-> L-malate [cytosol] + Sodium [cytosol]
   Genes: U3S_RS17010

106. L-malate reversible transport via proton symport
   proton [extracellular space] + L-malate [extracellular space] <-> proton [cytosol] + L-malate [cytosol]
   Genes: U3S_RS17010

107. maltohexaose transport via ABC system
   ATP [cytosol] + Water [cytosol] + Maltohexaose [extracellular space] -> ADP [cytosol] + proton [cytosol] + Maltohexaose [cytosol] + hydrogenphosphate [cytosol]
   Genes: U3S_RS03685 or U3S_RS03690 or U3S_RS03675 or U3S_RS03680

108. Maltotriose transport via ABC system, EC 3.6.3
   ATP [cytosol] + Water [cytosol] + maltotriose [extracellular space] -> ADP [cytosol] + proton [cytosol] + maltotriose [cytosol] + hydrogenphosphate [cytosol]
   Genes: U3S_RS03680 and U3S_RS03685 and U3S_RS03675 and U3S_RS03690

109. maltose transport via ABC system, EC 3.6.3.19
   ATP [cytosol] + Water [cytosol] + Maltose [extracellular space] -> ADP [cytosol] + proton [cytosol] + Maltose [cytosol] + hydrogenphosphate [cytosol]
   Genes: U3S_RS03675 or U3S_RS03675 or (U3S_RS03690 and U3S_RS03685 and U3S_RS03680)

110. maltose transport via PEP:Pyr PTS
   Maltose [extracellular space] + Phosphoenolpyruvate [cytosol] -> Maltose 6-phosphate [cytosol] + Pyruvate [cytosol]
   Genes: unknown gene and U3S_RS03835 and U3S_RS07675 and U3S_RS03835

111. Mannose-6-phosphate transport via phosphate antiport
   D-Mannose 6-phosphate [extracellular space] + 2 hydrogenphosphate [cytosol] -> D-Mannose 6-phosphate [cytosol] + 2 hydrogenphosphate [extracellular space]
   Genes: U3S_RS03715

112. mannose transport via ABC transporter
   ATP [cytosol] + Water [cytosol] + D-Mannose [extracellular space] -> ADP [cytosol] + proton [cytosol] + D-Mannose [cytosol] + hydrogenphosphate [cytosol]

113. D-mannose transport via PEP:Pyr PTS
   D-Mannose [extracellular space] + Phosphoenolpyruvate [cytosol] -> D-Mannose 6-phosphate [cytosol] + Pyruvate [cytosol]
   Genes: U3S_RS16745 and unknown gene and U3S_RS16745 and U3S_RS16745 and U3S_RS07675

114. L-methionyl-L-alanine transport via ABC system
   ATP [cytosol] + Water [cytosol] + L-methionyl-L-alanine [extracellular space] -> ADP [cytosol] + proton [cytosol] + L-methionyl-L-alanine [cytosol] + hydrogenphosphate [cytosol]
   Genes: (U3S_RS07185 or U3S_RS07205) or (U3S_RS07175 or U3S_RS07215) or (U3S_RS07180 or U3S_RS07200) or U3S_RS15780 or (U3S_RS03800 or U3S_RS07190 or U3S_RS07195)

115. D-methionine transport via ABC system
   ATP [cytosol] + Water [cytosol] + D-Methionine [extracellular space] -> ADP [cytosol] + proton [cytosol] + D-Methionine [cytosol] + hydrogenphosphate [cytosol]
   Genes: unknown gene and (U3S_RS06780 or U3S_RS04840) and (U3S_RS04835 or U3S_RS06775)

116. L-methionine S-oxide transport via ABC system
   ATP [cytosol] + Water [cytosol] + L-Methionine Sulfoxide [extracellular space] -> ADP [cytosol] + proton [cytosol] + L-Methionine Sulfoxide [cytosol] + hydrogenphosphate [cytosol]
   Genes: unknown gene and (U3S_RS06780 or U3S_RS04840) and (U3S_RS04835 or U3S_RS06775)

117. L-methionine R-oxide transport via ABC system
   ATP [cytosol] + Water [cytosol] + L-methionine-R-sulfoxide [extracellular space] -> ADP [cytosol] + proton [cytosol] + L-methionine-R-sulfoxide [cytosol] + hydrogenphosphate [cytosol]
   Genes: (U3S_RS04835 or U3S_RS06775) and unknown gene and (U3S_RS04840 or U3S_RS06780)

118. L-methionine transport via ABC system
   ATP [cytosol] + Water [cytosol] + L-methionine [extracellular space] -> ADP [cytosol] + proton [cytosol] + L-methionine [cytosol] + hydrogenphosphate [cytosol]
   Genes: 1158703.3.2573_28.peg or 1158703.3.2575_26.peg or 1158703.3.340_23.peg or 1158703.3.696_23.peg

119. L-methionine reversible transport via proton symport
   proton [extracellular space] + L-methionine [extracellular space] <-> proton [cytosol] + L-methionine [cytosol]
   Genes: 1158703.3.2220.peg

120. Menaquinone Secretion/ Uptake (Menaquinone 8)
   Menaquinone 8 [cytosol] <-> Menaquinone 8 [extracellular space]

121. mannitol transport via PEP:Pyr PTS
   D-Mannitol [extracellular space] + Phosphoenolpyruvate [cytosol] -> D-Mannitol 1-phosphate [cytosol] + Pyruvate [cytosol]
   Genes: unknown gene and U3S_RS14085 and U3S_RS14095 and U3S_RS07675 and U3S_RS14085

122. manganese transport via ABC system, EC 3.6.3.35
   ATP [cytosol] + Water [cytosol] + Mn2+ [extracellular space] -> ADP [cytosol] + proton [cytosol] + Mn2+ [cytosol] + hydrogenphosphate [cytosol]
   Genes: U3S_RS05790 and unknown gene and U3S_RS05785 and U3S_RS05795

123. manganese transport in via proton symport
   proton [extracellular space] + Mn2+ [extracellular space] -> proton [cytosol] + Mn2+ [cytosol]
   Genes: U3S_RS07785

124. Menaquinone 7 secretion
   Menaquinone 7 [cytosol] -> Menaquinone 7 [extracellular space]

125. Nicotinic acid transport by proton symport reversible
   proton [cytosol] + Nicotinate [cytosol] <-> proton [extracellular space] + Nicotinate [extracellular space]

126. sodium transport out via proton antiport
   proton [extracellular space] + Sodium [cytosol] -> proton [cytosol] + Sodium [extracellular space]
   Genes: (U3S_RS15615 or U3S_RS07285 or U3S_RS05775) or ((U3S_RS15615 or U3S_RS07285 or U3S_RS05775) and U3S_RS14865)

127. Nicotinamide transport by proton symport reversible
   proton [cytosol] + Nicotinamide [cytosol] <-> proton [extracellular space] + Nicotinamide [extracellular space]

128. Transport of Ammonium ion, EC 3.2.1.18
   Ammonium [extracellular space] <-> Ammonium [cytosol]

129. nickel transport via ABC system, EC 3.6.3.24
   ATP [cytosol] + Water [cytosol] + nickel [extracellular space] -> ADP [cytosol] + proton [cytosol] + nickel [cytosol] + hydrogenphosphate [cytosol]
   Genes: U3S_RS17025

130. nitrate transport in via proton symport
   proton [extracellular space] + Nitrate [extracellular space] -> proton [cytosol] + Nitrate [cytosol]
   Genes: U3S_RS15320

131. nitrate transport in via nitrite antiport
   Nitrite [cytosol] + Nitrate [extracellular space] -> Nitrite [extracellular space] + Nitrate [cytosol]
   Genes: 1158703.3.2282_15.peg

132. O2 transport in via diffusion
   O2 [extracellular space] -> O2 [cytosol]

133. Lead (Pb+2) ABC transporter
   ATP [cytosol] + Water [cytosol] + Lead [cytosol] -> ADP [cytosol] + proton [cytosol] + Lead [extracellular space] + hydrogenphosphate [cytosol]
   Genes: U3S_RS16255

134. pimelate transport via diffusion, reversible
   Pimelate [extracellular space] <-> Pimelate [cytosol]

135. phosphate transport via ABC system, EC 3.6.3.27
   ATP [cytosol] + Water [cytosol] + hydrogenphosphate [extracellular space] -> ADP [cytosol] + proton [cytosol] + 2 hydrogenphosphate [cytosol]
   Genes: U3S_RS09300 and U3S_RS09295 and U3S_RS09310 and U3S_RS09305

136. PIt6b irreversible
   proton [extracellular space] + hydrogenphosphate [extracellular space] -> proton [cytosol] + hydrogenphosphate [cytosol]
   Genes: U3S_RS05960

137. PIt7ir
   3 Sodium [extracellular space] + hydrogenphosphate [extracellular space] -> 3 Sodium [cytosol] + hydrogenphosphate [cytosol]
   Genes: U3S_RS03125

138. Pantothenate sodium symporter
   Sodium [extracellular space] + (R)-Pantothenate [extracellular space] -> Sodium [cytosol] + (R)-Pantothenate [cytosol]
   Genes: 1158703.3.1819_1.peg

139. Diphosphate export via proton symport
   proton [cytosol] + Diphosphate [cytosol] -> proton [extracellular space] + Diphosphate [extracellular space]
   Genes: U3S_RS05960

140. Transport of Proline via Pat4
   L-proline [extracellular space] <-> L-proline [cytosol]
   Genes: U3S_RS05490

141. L proline transport in via proton symport
   proton [extracellular space] + L-proline [extracellular space] -> proton [cytosol] + L-proline [cytosol]
   Genes: U3S_RS05490

142. Na+/Proline-L Symporter
   Sodium [extracellular space] + L-proline [extracellular space] -> Sodium [cytosol] + L-proline [cytosol]
   Genes: U3S_RS12870

143. Putrescine-ABC transport, EC 3.6.3.31
   ATP [cytosol] + Water [cytosol] + Putrescine [extracellular space] -> ADP [cytosol] + proton [cytosol] + hydrogenphosphate [cytosol] + Putrescine [cytosol]
   Genes: U3S_RS07770 and unknown genes and U3S_RS07755 and U3S_RS07760 and unknown gene and U3S_RS07765

144. riboflavin transport in via proton symport reversible
   proton [extracellular space] + Riboflavin [extracellular space] <-> proton [cytosol] + Riboflavin [cytosol]
   Genes: U3S_RS09830

145. salicin transport via PEP:Pyr PTS
   Phosphoenolpyruvate [cytosol] + Salicin [extracellular space] -> Pyruvate [cytosol] + Salicin 6-phosphate [cytosol]
   Genes: unknown genes and U3S_RS07675 and unknown genes

146. D sorbitol transport via PEPPyr PTS
   Phosphoenolpyruvate [cytosol] + D-glucitol [extracellular space] -> Pyruvate [cytosol] + D-Sorbitol 6-phosphate [cytosol]
   Genes: unknown genes and U3S_RS07675 and unknown genes

147. L-serine reversible transport via proton symport
   proton [extracellular space] + L-serine [extracellular space] <-> proton [cytosol] + L-serine [cytosol]
   Genes: U3S_RS15610 or U3S_RS11260

148. Siroheme transport via ABC system
   ATP [cytosol] + Water [cytosol] + Siroheme [extracellular space] -> ADP [cytosol] + proton [cytosol] + hydrogenphosphate [cytosol] + Siroheme [cytosol]

149. sulfate transport in via proton symport
   proton [extracellular space] + sulfate [extracellular space] <-> proton [cytosol] + sulfate [cytosol]

150. spermidine transport via ABC system, EC 3.6.3.31
   ATP [cytosol] + Water [cytosol] + Spermidine [extracellular space] -> ADP [cytosol] + proton [cytosol] + hydrogenphosphate [cytosol] + Spermidine [cytosol]
   Genes: U3S_RS07760 and U3S_RS07755 and U3S_RS07765 and unknown gene and U3S_RS07770 and unknown genes

151. succinate transport via proton symport
   proton [extracellular space] + Succinate [extracellular space] <-> proton [cytosol] + Succinate [cytosol]

152. sucrose transport via PEP:Pyr PTS, EC 2.7.1.69
   Phosphoenolpyruvate [cytosol] + Sucrose [extracellular space] -> Pyruvate [cytosol] + Sucrose 6-phosphate [cytosol]
   Genes: U3S_RS07675 and U3S_RS15275 and unknown gene and U3S_RS15275

153. Thymidine Transport in via Proton Symport Reversible
   proton [extracellular space] + Thymidine [extracellular space] <-> proton [cytosol] + Thymidine [cytosol]
   Genes: U3S_RS05225

154. Thymidine Transport in via Sodium Symport
   Sodium [extracellular space] + Thymidine [extracellular space] -> Sodium [cytosol] + Thymidine [cytosol]
   Genes: U3S_RS04195

155. thiamine transport via ABC system
   ATP [cytosol] + Water [cytosol] + Thiamin [extracellular space] -> ADP [cytosol] + proton [cytosol] + hydrogenphosphate [cytosol] + Thiamin [cytosol]

156. Thiamine Transprot (Passive - Red Blood Cell)
   Thiamin [extracellular space] <-> Thiamin [cytosol]

157. Trimethylamine N-oxide transport via proton symport, reversible
   proton [extracellular space] + Trimethylamine N-oxide [extracellular space] <-> proton [cytosol] + Trimethylamine N-oxide [cytosol]

158. Trimethylamine transport via proton symport, reversible
   proton [extracellular space] + trimethylamine [extracellular space] <-> proton [cytosol] + trimethylamine [cytosol]

159. trehalose transport via PEP:Pyr PTS, EC 2.7.1.69
   Phosphoenolpyruvate [cytosol] + Trehalose [extracellular space] -> Pyruvate [cytosol] + alpha,alpha-Trehalose 6-phosphate [cytosol]
   Genes: U3S_RS04900 and U3S_RS07675 and unknown gene and U3S_RS04900

160. uracil transport in via proton symport
   proton [extracellular space] + uracil [extracellular space] -> proton [cytosol] + uracil [cytosol]
   Genes: U3S_RS08300

161. Urea Transport via Facilitate Diffusion
   Urea [extracellular space] <-> Urea [cytosol]
   Genes: U3S_RS14790

162. Uridine Transport in via Proton Symport Reversible
   proton [extracellular space] + Uridine [extracellular space] <-> proton [cytosol] + Uridine [cytosol]
   Genes: U3S_RS05225

163. Uridine Transport in via Sodium Symport
   Sodium [extracellular space] + Uridine [extracellular space] -> Sodium [cytosol] + Uridine [cytosol]
   Genes: U3S_RS04195

164. L-valine reversible transport via proton symport
   proton [extracellular space] + L-valine [extracellular space] <-> proton [cytosol] + L-valine [cytosol]
   Genes: U3S_RS09410 or U3S_RS03535 or U3S_RS04155

165. L-Valine Transport in via Sodium Symport
   Sodium [extracellular space] + L-valine [extracellular space] -> Sodium [cytosol] + L-valine [cytosol]
   Genes: 1158703.3.1198_27.peg

166. xanthine transport in via proton symport
   proton [extracellular space] + Xanthine [extracellular space] -> proton [cytosol] + Xanthine [cytosol]
   Genes: 1158703.3.293.peg

167. zinc transport via ABC system, EC 3.6.3.5
   ATP [cytosol] + Water [cytosol] + Zinc [extracellular space] -> ADP [cytosol] + proton [cytosol] + hydrogenphosphate [cytosol] + Zinc [cytosol]
   Genes: U3S_RS10505 and unknown gene and U3S_RS10510

168. Major Facilitator (Mfs) Tcdb:2.A.18.6.3
   L-glutamate [extracellular space] + Sodium [extracellular space] -> L-glutamate [cytosol] + Sodium [cytosol]
   Genes: U3S_RS15095

169. Free Diffusion
   formaldehyde [extracellular space] <-> formaldehyde [cytosol]

170. Major Facilitator(MFS) TCDB:2.A.1.14.6
   Chloride [extracellular space] <-> Chloride [cytosol]

171. Adenosylcobalamin transport via ABC system
   Adenosylcobalamin [extracellular space] + ATP [cytosol] + Water [cytosol] -> Adenosylcobalamin [cytosol] + ADP [cytosol] + proton [cytosol] + hydrogenphosphate [cytosol]
   Genes: 1158703.3.2071_55.peg or 1158703.3.491_55.peg

172. Release of B12 by SIMPle Diffusion
   Adenosylcobalamin [cytosol] -> Adenosylcobalamin [extracellular space]

173. Cob(1)alamin transport via ABC system, EC 3.6.3.33
   ATP [cytosol] + Cob(I)alamin [extracellular space] + Water [cytosol] -> ADP [cytosol] + Cob(I)alamin [cytosol] + proton [cytosol] + hydrogenphosphate [cytosol]

174. Cobalamin secretion
   Cob(I)alamin [cytosol] -> Cob(I)alamin [extracellular space]

175. Copper transport via ABC system, EC 3.6.3.4
   ATP [cytosol] + Cu2+ [extracellular space] + Water [cytosol] -> ADP [cytosol] + Cu2+ [cytosol] + proton [cytosol] + hydrogenphosphate [cytosol]
   Genes: U3S_RS16255

176. Copper export via ATPase, EC 3.6.3, 3.6.3.4
   ATP [cytosol] + Cu2+ [cytosol] + Water [cytosol] -> ADP [cytosol] + Cu2+ [extracellular space] + proton [cytosol] + hydrogenphosphate [cytosol]
   Genes: U3S_RS16255

177. H+/K+ Gastric/Non-Gastric P-ATPase And ABC ATPase, EC 3.6.3.10, 3.6.3.12
   ATP [cytosol] + Water [cytosol] + potassium [extracellular space] -> ADP [cytosol] + proton [extracellular space] + potassium [cytosol] + hydrogenphosphate [cytosol]
   Genes: (U3S_RS17440 or U3S_RS13685) or (U3S_RS13690 or U3S_RS17435) or (U3S_RS13680 or U3S_RS17445)

178. potassium transport via uniport reversible (facilitated diffusion)
   potassium [extracellular space] <-> potassium [cytosol]

179. potassium proton antiporter irreversible
   proton [extracellular space] + potassium [cytosol] -> proton [cytosol] + potassium [extracellular space]
   Genes: U3S_RS07695

180. ammonium transport out via K+ antiport
   potassium [cytosol] + Ammonium [extracellular space] -> potassium [extracellular space] + Ammonium [cytosol]
   Genes: U3S_RS13490

181. magnesium transport via ABC system, EC 3.6.3.2
   ATP [cytosol] + Water [cytosol] + magnesium [extracellular space] -> ADP [cytosol] + proton [cytosol] + magnesium [cytosol] + hydrogenphosphate [cytosol]

182. magnesium transport in/out via permease (no H+)
   magnesium [cytosol] <-> magnesium [extracellular space]
   Genes: U3S_RS15105 or U3S_RS15270

183. D-ribose transport out via ABC system
   ATP [cytosol] + Water [cytosol] + D-ribose [cytosol] -> ADP [cytosol] + proton [cytosol] + hydrogenphosphate [cytosol] + D-ribose [extracellular space]
   Genes: unknown genes and U3S_RS03980

184. D-ribose transport via ABC system, EC 3.6.3.17
   ATP [cytosol] + Water [cytosol] + D-ribose [extracellular space] -> ADP [cytosol] + proton [cytosol] + hydrogenphosphate [cytosol] + D-ribose [cytosol]
   Genes: (unknown gene and U3S_RS03980 and unknown genes or U3S_RS03985